taurine biosynthesis I in an organism or community that the file does not name
Subsystem of GCA_000742135.1 (dienerlab/2026_strain_course), a genome-scale metabolic model of an organism or community that the file does not name. It holds 5 reactions and 2 genes.

1. hypotaurine:NAD+ oxidoreductase, EC 1.14.13.8
   H2O + NAD + Hypotaurine <-> H+ + NADH + Taurine  (cytosol)
   Genes: KN046818_1_1911

2. 3-Sulfo-L-alanine carboxy-lyase (taurine-forming), EC 4.1.1.29
   H+ + L-Cysteate -> CO2 + Taurine  (cytosol)
   Genes: KN046818_1_4482

3. N,N-dimethylaniline,NADPH:oxygen oxidoreductase(N-oxide-forming), EC 1.14.13.8
   H+ + O2 + NADPH + N,N-Dimethylaniline <-> H2O + NADP + N,N-Dimethylaniline N-oxide  (cytosol)
   Genes: KN046818_1_1911

4. N,N,N-trimethylamine,NADPH:oxygen oxidoreductase (N-oxide-forming), EC 1.14.13.8
   O2 + NADH + (CH3)3N -> H2O + NAD + (CH3)3NO  (cytosol)
   Genes: KN046818_1_1911

5. tamoxifen,NADPH:oxygen oxidoreductase (N-oxide-forming), EC 1.14.13.8
   O2 + NADPH + Tamoxifen <-> H2O + NADP + Tamoxifen N-oxide  (cytosol)
   Genes: KN046818_1_1911